Path2Models BMID000000142223: Fructose and mannose metabolism
Organism: Streptococcus thermophilus MN-ZLW-002
13 reactions and 13 genes.
The model assigns no subsystems; reactions are grouped by the KEGG pathway of their KEGG reaction, so a group may be only a fragment of its pathway. Arrows are two-way because the pipeline did not curate directions.

- D-fructofuranose 1,6-bisphosphate(4-) <-> D-glyceraldehyde 3-phosphate + glycerone phosphate in the intracellular. D-fructose-1,6-bisphosphate D-glyceraldehyde-3-phosphate-lyase (glycerone-phosphate-forming) (EC 4.1.2.13), encoded by Y1U_C1796.
- glycerone phosphate <-> D-glyceraldehyde 3-phosphate in the intracellular. D-glyceraldehyde-3-phosphate aldose-ketose-isomerase (EC 5.3.1.1), encoded by Y1U_C0470.
- D-glyceraldehyde + glycerone phosphate <-> D-fructofuranose 1-phosphate(2-) in the intracellular. D-Fructose 1-phosphate D-glyceraldehyde-3-phosphate-lyase (EC 4.1.2.13), encoded by Y1U_C1796.
- 2 H(+) + Protein histidine + D-fructofuranose 1-phosphate(2-) <-> beta-D-fructofuranose + Protein N(pi)-phospho-L-histidine in the intracellular. Protein-N(pai)-phosphohistidine:sugar N(pai)-phosphotransferase (EC 2.7.1.69), encoded by Y1U_C0391 or Y1U_C0392.
- 2 H(+) + D-mannopyranose 6-phosphate(2-) + Protein histidine <-> D-mannopyranose + Protein N(pi)-phospho-L-histidine in the intracellular. Protein-N(pai)-phosphohistidine:sugar N(pai)-phosphotransferase (EC 2.7.1.69), encoded by Y1U_C0315 or Y1U_C0316 or Y1U_C0317.
- H(+) + D-mannopyranose 6-phosphate(2-) + ADP <-> D-mannopyranose + ATP in the intracellular. ATP:D-mannose 6-phosphotransferase (EC 2.7.1.1, 2.7.1.7), encoded by Y1U_C0315 or Y1U_C0316 or Y1U_C0317.
- H(+) + ADP + beta-D-fructofuranose 6-phosphate(2-) <-> beta-D-fructofuranose + ATP in the intracellular. ATP:D-fructose 6-phosphotransferase (EC 2.7.1.1, 2.7.1.4), encoded by Y1U_C1623.
- H(+) + ADP + D-fructofuranose 1-phosphate(2-) <-> beta-D-fructofuranose + ATP in the intracellular. ATP:D-fructose 1-phosphotransferase (EC 2.7.1.3), encoded by Y1U_C0391 or Y1U_C0392.
- H(+) + D-fructofuranose 1,6-bisphosphate(4-) + ADP <-> ATP + D-fructofuranose 1-phosphate(2-) in the intracellular. ATP:D-fructose-1-phosphate 6-phosphotransferase (EC 2.7.1.56), encoded by Y1U_C0390.
- H(+) + D-fructofuranose 1,6-bisphosphate(4-) + ADP <-> ATP + beta-D-fructofuranose 6-phosphate(2-) in the intracellular. ATP:D-fructose-6-phosphate 1-phosphotransferase (EC 2.7.1.11), encoded by Y1U_C1100.
- beta-D-fructofuranose 6-phosphate(2-) <-> D-mannopyranose 6-phosphate(2-) in the intracellular. D-mannose-6-phosphate aldose-ketose-isomerase (EC 5.3.1.8), encoded by Y1U_C1259 or Y1U_C1260 or Y1U_C1622.
- H2O + D-fructofuranose 1,6-bisphosphate(4-) <-> beta-D-fructofuranose 6-phosphate(2-) + phosphate in the intracellular. D-Fructose-1,6-bisphosphate 1-phosphohydrolase (EC 3.1.3.11), encoded by Y1U_C1100.
- H(+) + D-fructofuranose 1,6-bisphosphate(4-) + phosphate <-> diphosphate(3-) + beta-D-fructofuranose 6-phosphate(2-) in the intracellular. diphosphate:D-fructose-6-phosphate 1-phosphotransferase (EC 2.7.1.90), encoded by Y1U_C1100.